Caprolactam degradation - Variovorax sp. PAMC28562
KEGG pathway vax00930
Organism: Variovorax sp. PAMC28562 (Prokaryotes > Bacteria > Betaproteobacteria > Variovorax)
Projected from a reference pathway through KEGG orthologs, so not all of it need apply to this organism.
Class: Metabolism > Xenobiotics biodegradation and metabolism

Reactions:
* epsilon-Caprolactone => 6-Hydroxyhexanoic acid. epsilon-Caprolactone + H2O <=> 6-Hydroxyhexanoic acid (R03751, EC 3.1.1.17). Catalysed by gluconolactonase: H7F36_08520, H7F36_20700.
* 5-Carboxy-2-pentenoyl-CoA => (3S)-3-Hydroxyadipyl-CoA. 5-Carboxy-2-pentenoyl-CoA + H2O <=> (3S)-3-Hydroxyadipyl-CoA (R06942, EC 4.2.1.17). Catalysed by enoyl-CoA hydratase: H7F36_01925.
